A KEGG organism pathway
Organism: Paroceanicella profunda (Prokaryotes > Bacteria > Alphaproteobacteria > Paroceanicella)
Genes are placed on KEGG's reference pathway by orthology. The organism may not use every step.

## Reaction sequence 1
1. D-Fructose 6-phosphate => D-Glucosamine 6-phosphate. L-Glutamine + D-Fructose 6-phosphate <=> L-Glutamate + D-Glucosamine 6-phosphate (R00768, EC 2.6.1.16). Catalysed by glutamine---fructose-6-phosphate transaminase (isomerizing): glmS (FDP22_10855).
2. D-Glucosamine 6-phosphate => alpha-D-Glucosamine 1-phosphate. alpha-D-Glucosamine 1-phosphate <=> D-Glucosamine 6-phosphate (R02060, EC 5.4.2.10). Catalysed by phosphoglucosamine mutase: FDP22_14130.
3. alpha-D-Glucosamine 1-phosphate => N-Acetyl-alpha-D-glucosamine 1-phosphate. Acetyl-CoA + alpha-D-Glucosamine 1-phosphate <=> CoA + N-Acetyl-alpha-D-glucosamine 1-phosphate (R05332, EC 2.3.1.157). Catalysed by bifunctional UDP-N-acetylglucosamine pyrophosphorylase / glucosamine-1-phosphate N-acetyltransferase: glmU (FDP22_10850).
4. N-Acetyl-alpha-D-glucosamine 1-phosphate => UDP-N-acetyl-alpha-D-glucosamine. UTP + N-Acetyl-alpha-D-glucosamine 1-phosphate <=> Diphosphate + UDP-N-acetyl-alpha-D-glucosamine (R00416, EC 2.7.7.23). Catalysed by bifunctional UDP-N-acetylglucosamine pyrophosphorylase / glucosamine-1-phosphate N-acetyltransferase: glmU.
5. UDP-N-acetyl-alpha-D-glucosamine => UDP-N-acetyl-3-(1-carboxyvinyl)-D-glucosamine. Phosphoenolpyruvate + UDP-N-acetyl-alpha-D-glucosamine <=> UDP-N-acetyl-3-(1-carboxyvinyl)-D-glucosamine + Orthophosphate (R00660, EC 2.5.1.7). Catalysed by UDP-N-acetylglucosamine 1-carboxyvinyltransferase: murA (FDP22_08575).
6. UDP-N-acetyl-3-(1-carboxyvinyl)-D-glucosamine => UDP-N-acetylmuramate. UDP-N-acetylmuramate + NAD+ <=> UDP-N-acetyl-3-(1-carboxyvinyl)-D-glucosamine + NADH + H+ (R03191, EC 1.3.1.98). Catalysed by UDP-N-acetylmuramate dehydrogenase: murB (FDP22_01045). Alternatively: UDP-N-acetylmuramate + NADP+ <=> UDP-N-acetyl-3-(1-carboxyvinyl)-D-glucosamine + NADPH + H+ (R03192, EC 1.3.1.98). Catalysed by UDP-N-acetylmuramate dehydrogenase: murB.

## Reaction sequence 2
1. D-Glucose 1-phosphate => dTDP-glucose. dTTP + D-Glucose 1-phosphate <=> Diphosphate + dTDP-glucose (R02328, EC 2.7.7.24). Catalysed by glucose-1-phosphate thymidylyltransferase: rfbA (FDP22_04685).
2. dTDP-glucose => dTDP-4-oxo-6-deoxy-D-glucose. dTDP-glucose <=> dTDP-4-oxo-6-deoxy-D-glucose + H2O (R06513, EC 4.2.1.46). Catalysed by dTDP-glucose 4,6-dehydratase: rfbB (FDP22_04690).
3. dTDP-4-oxo-6-deoxy-D-glucose <=> dTDP-4-dehydro-beta-L-rhamnose (R06514, EC 5.1.3.13). Catalysed by dTDP-4-dehydrorhamnose 3,5-epimerase: rfbC (FDP22_05145), FDP22_22800.
4. dTDP-4-dehydro-beta-L-rhamnose => dTDP-L-rhamnose. dTDP-L-rhamnose + NADP+ <=> dTDP-4-dehydro-beta-L-rhamnose + NADPH + H+ (R02777, EC 1.1.1.133). Catalysed by dTDP-4-dehydrorhamnose reductase: rfbD (FDP22_05140).

## Reaction sequence 3
1. D-Fructose 6-phosphate <=> D-Mannose 6-phosphate. D-Mannose 6-phosphate <=> D-Fructose 6-phosphate (R00772, EC 5.3.1.8). Catalysed by mannose-1-phosphate guanylyltransferase / mannose-6-phosphate isomerase: FDP22_22810.
2. D-Mannose 6-phosphate <=> D-Mannose 1-phosphate (R01818, EC 5.4.2.8). Catalysed by phosphomannomutase: FDP22_23245.
3. D-Mannose 1-phosphate => GDP-mannose. GTP + D-Mannose 1-phosphate <=> Diphosphate + GDP-mannose (R00885, EC 2.7.7.13). Catalysed by mannose-1-phosphate guanylyltransferase / mannose-6-phosphate isomerase: FDP22_22810.

## Reaction sequence 4
1. UDP-glucose => UDP-glucuronate. UDP-glucose + H2O + 2 NAD+ <=> UDP-glucuronate + 2 NADH + 2 H+ (R00286, EC 1.1.1.22). Catalysed by UDPglucose 6-dehydrogenase: FDP22_23235.
2. UDP-glucuronate <=> UDP-D-galacturonate (R01385, EC 5.1.3.6). Catalysed by UDP-glucuronate 4-epimerase: FDP22_13530.

## Reaction sequence 5
1. UDP-glucose <=> UDP-alpha-D-galactose (R00291, EC 5.1.3.2). Catalysed by UDP-glucose 4-epimerase: galE (FDP22_02765), FDP22_07040.
2. UDP-alpha-D-galactose <=> UDP-alpha-D-galactofuranose (R00505, EC 5.4.99.9). Catalysed by UDP-galactopyranose mutase: glf (FDP22_22760).

## Reaction sequence 6 (genes listed for only part of it)
1. D-Ribulose 5-phosphate => D-Arabinose 5-phosphate. D-Arabinose 5-phosphate <=> D-Ribulose 5-phosphate (R01530, EC 5.3.1.13). Catalysed by arabinose-5-phosphate isomerase: FDP22_02730.
2. D-Arabinose 5-phosphate => 3-Deoxy-D-manno-octulosonate 8-phosphate. 3-Deoxy-D-manno-octulosonate 8-phosphate + Orthophosphate <=> Phosphoenolpyruvate + D-Arabinose 5-phosphate + H2O (R03254, EC 2.5.1.55). Catalysed by 2-dehydro-3-deoxyphosphooctonate aldolase (KDO 8-P synthase): FDP22_11725.
3. 3-Deoxy-D-manno-octulosonate 8-phosphate => 3-Deoxy-D-manno-octulosonate. Reaction R03350. No gene is listed for this step.
4. 3-Deoxy-D-manno-octulosonate => CMP-3-deoxy-D-manno-octulosonate. CTP + 3-Deoxy-D-manno-octulosonate <=> Diphosphate + CMP-3-deoxy-D-manno-octulosonate (R03351, EC 2.7.7.38). Catalysed by 3-deoxy-manno-octulosonate cytidylyltransferase (CMP-KDO synthetase): FDP22_02775.

## Reaction sequence 7 (genes listed for only part of it)
1. 1,6-Anhydro-N-acetyl-beta-muramate => N-Acetylmuramic acid 6-phosphate. ATP + 1,6-Anhydro-N-acetyl-beta-muramate + H2O <=> ADP + N-Acetylmuramic acid 6-phosphate (R12755, EC 2.7.1.170). Catalysed by anhydro-N-acetylmuramic acid kinase: FDP22_14885.
2. N-Acetylmuramic acid 6-phosphate => N-Acetylmuramate. Reaction R11785. No gene is listed for this step.
3. N-Acetylmuramate => N-Acetylmuramic acid alpha-1-phosphate. N-Acetylmuramate + ATP <=> N-Acetylmuramic acid alpha-1-phosphate + ADP (R11024, EC 2.7.1.221). Catalysed by N-acetylmuramate 1-kinase: FDP22_08290.
4. N-Acetylmuramic acid alpha-1-phosphate => UDP-N-acetylmuramate. N-Acetylmuramic acid alpha-1-phosphate + UTP <=> UDP-N-acetylmuramate + Diphosphate (R11025, EC 2.7.7.99). Catalysed by N-acetyl-alpha-D-muramate 1-phosphate uridylyltransferase: FDP22_08285.

## Reaction sequence 8 (genes listed for only part of it)
1. alpha-D-Glucose => alpha-D-Glucose 6-phosphate. Reaction R01786 or R02189. No gene is listed for this step.
2. alpha-D-Glucose 6-phosphate => D-Glucose 1-phosphate. D-Glucose 1-phosphate <=> alpha-D-Glucose 6-phosphate (R00959, EC 5.4.2.2). Catalysed by phosphoglucomutase: FDP22_06265.
3. D-Glucose 1-phosphate => UDP-glucose. UTP + D-Glucose 1-phosphate <=> Diphosphate + UDP-glucose (R00289, EC 2.7.7.9). Catalysed by UTP--glucose-1-phosphate uridylyltransferase: galU (FDP22_02770), FDP22_08320, FDP22_13955.

## Further reactions
* D-Glucose 1-phosphate => CDP-glucose. CTP + D-Glucose 1-phosphate <=> Diphosphate + CDP-glucose (R00956, EC 2.7.7.33). Catalysed by glucose-1-phosphate cytidylyltransferase: rfbF (FDP22_22805).
* GDP-mannose => GDP-D-mannuronate. GDP-mannose + H2O + 2 NAD+ <=> GDP-D-mannuronate + 2 NADH + 2 H+ (R00880, EC 1.1.1.132). Catalysed by GDP-mannose 6-dehydrogenase: FDP22_22880.
* alpha-D-Glucose 6-phosphate <=> D-Fructose 6-phosphate (R13199, EC 5.3.1.9). Catalysed by glucose-6-phosphate isomerase: FDP22_06240, FDP22_09735.
* UDP-L-arabinose <=> UDP-L-arabinofuranose (R09009, EC 5.4.99.9). Catalysed by UDP-galactopyranose mutase: glf.
* N-Acetyl-D-glucosamine => N-Acetyl-alpha-D-glucosamine 1-phosphate. N-Acetyl-D-glucosamine + ATP <=> N-Acetyl-alpha-D-glucosamine 1-phosphate + ADP (R08968, EC 2.7.1.162, 2.7.1.-). Catalysed by N-acetylmuramate 1-kinase: FDP22_08290.
* D-Fructose => D-Fructose 6-phosphate. ATP + D-Fructose <=> ADP + D-Fructose 6-phosphate (R00760, EC 2.7.1.4). Catalysed by fructokinase: FDP22_06260, FDP22_12310.

Name of this pathway: Biosynthesis of nucleotide sugars - Paroceanicella profunda
KEGG pathway ppru01250
Class: Pathway map

## Modules complete in this genome
* dTDP-L-Rha biosynthesis, Glc-1P => dTDP-L-Rha (M00793)
* UDP-GlcNAc biosynthesis, prokaryotes, Fru-6P => UDP-GlcNAc (M00909)
* UDP-MurNAc biosynthesis, Fru-6P => UDP-MurNAc (M00995)
* UDP-GlcA/GalA biosynthesis, UDP-Glc => UDP-GlcA => UDP-GalA (M00999)
* UDP-Galf biosynthesis, UDP-Glc => UDP-Galf (M01004)
* GDP-Man biosynthesis, Fru-6P => GDP-Man (M01000)
